Atrazine degradation in Lacticaseibacillus casei
Subsystem of Lactobacillus casei strain MJA 12 (Tjmoutinho/Lactobacillus), a genome-scale metabolic model of Lacticaseibacillus casei. It holds 4 reactions and 2 genes.
The model file names no subsystems; reactions are grouped by the subsystem or pathway that their identifiers have in BiGG, VMH, KEGG or MetaCyc, so a group may be only a fragment of its pathway.

1. rxn04779, EC 3.5.4.-
   H2O + H+ + Cyromazine ⇌ NH3 + N-Cyclopropylammeline  (cytosol)
   Genes: 1582__SBML_DOTWSBML_DOT__peg_._903

2. rxn04780, EC 3.5.4.-
   H2O + H+ + N-Cyclopropylammeline ⇌ NH3 + N-Cyclopropylammelide  (cytosol)
   Genes: 1582__SBML_DOTWSBML_DOT__peg_._903

3. rxn04781, EC 3.5.4.-
   H2O + H+ + N-Cyclopropylammelide ⇌ Cyanuric acid + Cyclopropylamine  (cytosol)
   Genes: 1582__SBML_DOTWSBML_DOT__peg_._903

4. biuret amidohydrolase, EC 3.5.1.84
   H2O + Biuret ⇌ NH3 + Allophanate  (cytosol)
   Genes: 1582__SBML_DOTWSBML_DOT__peg_._725